One subsystem of AGORA2 Escherichia coli PA47, a genome-scale metabolic model of Escherichia coli PA47, version 2.01: 30 reactions and 22 genes.

1. 3-deoxy-D-manno-octulosonic-acid 8-phosphate synthease, reversible, EC 2.5.1.55
   D-Arabinose 5-phosphate + Water + Phosphoenolpyruvate ⇌ 3-Deoxy-D-manno-octulosonate 8-phosphate + hydrogenphosphate  (cytosol)
   Genes: BC45_RS16110
   MetaNetX MNXR3176

2. 3-deoxy-manno-octulosonate-8-phosphatase, EC 3.1.3.45
   Water + 3-Deoxy-D-manno-octulosonate 8-phosphate → 3-Deoxy-D-manno-2-octulosonate + hydrogenphosphate  (cytosol)
   Genes: BC45_RS06160
   MetaNetX MNXR3175

3. 3-deoxy-manno-octulosonate cytidylyltransferase, EC 2.7.7.38
   CTP + 3-Deoxy-D-manno-2-octulosonate → CMP-3-deoxy-D-manno-octulosonate + Diphosphate  (cytosol)
   Genes: BC45_RS18395
   MetaNetX MNXR69298

4. 3-deoxy-D-manno-octulosonic acid transferase, EC 2.4.99.13
   CMP-3-deoxy-D-manno-octulosonate + KDO-lipid IV(A) ⇌ CMP + proton + KDO(2)-lipid IV(A)  (cytosol)
   MetaNetX MNXR3620

5. Endotoxin Synthesis (lauroyl transferase), EC 2.3.1.-
   Dodecanoyl-ACP (n-C12:0ACP) + KDO(2)-lipid IV(A) → acyl carrier protein + KDO(2)-lipid IV(A) with laurate  (cytosol)
   Genes: BC45_RS13025 or BC45_RS17050 or BC45_RS02480 or BC45_RS23140
   MetaNetX MNXR37169

6. Endotoxin Synthesis (myristoyl transferase), EC 2.3.1.-
   KDO(2)-lipid IV(A) with laurate + Myristoyl-ACP (n-C14:0ACP) → acyl carrier protein + KDO(2)-lipid (A)  (cytosol)
   MetaNetX MNXR26675

7. heptosyltransferase I (LPS core synthesis), EC 2.4.1.-
   ADP-L-glycero-D-manno-heptose + KDO(2)-lipid (A) → ADP + proton + heptosyl-kdo2-lipidA  (cytosol)
   Genes: BC45_RS04465
   MetaNetX MNXR2941

8. heptosyltransferase II (LPS core synthesis), EC 2.4.1.-
   ADP-L-glycero-D-manno-heptose + heptosyl-kdo2-lipidA → ADP + proton + heptosyl-heptosyl-kdo2-lipidA  (cytosol)
   Genes: BC45_RS04470
   MetaNetX MNXR2942

9. LPS heptose kinase I (LPS core synthesis), EC 2.7.1.166
   ATP + heptosyl-heptosyl-kdo2-lipidA → ADP + proton + phospho-heptosyl-heptosyl-kdo2-lipidA  (cytosol)
   Genes: BC45_RS04435
   MetaNetX MNXR69227

10. heptosyltransferase III (LPS core synthesis), EC 2.4.1.-
   ADP-L-glycero-D-manno-heptose + phospho-heptosyl-heptosyl-kdo2-lipidA → ADP + proton + heptosyl-phospho-heptosyl-heptosyl-kdo2-lipidA  (cytosol)
   Genes: BC45_RS04425
   MetaNetX MNXR83108

11. LPS heptose kinase II (LPS core synthesis), EC 2.7.1.167
   ATP + heptosyl-phospho-heptosyl-heptosyl-kdo2-lipidA → ADP + proton + phospho-heptosyl-phospho-heptosyl-heptosyl-kdo2-lipidA  (cytosol)
   Genes: BC45_RS04445
   MetaNetX MNXR69228

12. 3-deoxy-D-manno-octulosonic acid transferase III (LPS core biosynthesis), EC 2.4.99.12
   CMP-3-deoxy-D-manno-octulosonate + phospho-heptosyl-phospho-heptosyl-heptosyl-kdo2-lipidA → CMP + proton + kdo-phospho-heptosyl-phospho-heptosyl-heptosyl-kdo2-lipidA  (cytosol)
   MetaNetX MNXR69478

13. rhamnosyltransferase I (LPS core biosynthesis), EC 2.4.1.-
   dTDP-L-rhamnose + kdo-phospho-heptosyl-phospho-heptosyl-heptosyl-kdo2-lipidA → dTDP + proton + inner core oligosaccharide lipid A (E coli)  (cytosol)
   MetaNetX MNXR94267

14. glucosyltransferase I (LPS core synthesis), EC 2.4.1.-
   inner core oligosaccharide lipid A (E coli) + UDPglucose → glucosyl-inner core oligosaccharide lipid A + proton + UDP  (cytosol)
   Genes: BC45_RS04430
   MetaNetX MNXR94192

15. galactosyltransferase I (LPS core synthesis), EC 2.4.1.-
   glucosyl-inner core oligosaccharide lipid A + UDPglucose → galactosyl-glucosyl-inner core oligosaccharide lipid A + proton + UDP  (cytosol)
   MetaNetX MNXR69104

16. glucosyltransferase II (LPS core synthesis), EC 2.4.1.-
   galactosyl-glucosyl-inner core oligosaccharide lipid A + UDPglucose → glucosyl-galactosyl-glucosyl-inner core oligosaccharide lipid A + proton + UDP  (cytosol)
   Genes: BC45_RS04440
   MetaNetX MNXR69158

17. glucosyltransferase III (LPS core synthesis), EC 2.4.1.-
   glucosyl-galactosyl-glucosyl-inner core oligosaccharide lipid A + UDPglucose → glucosyl-glucosyl-galactosyl-glucosyl-inner core oligosaccharide lipid A + proton + UDP  (cytosol)
   MetaNetX MNXR69159

18. heptosyltransferase IV (LPS core synthesis), EC 2.4.1.56
   ADP-L-glycero-D-manno-heptose + glucosyl-glucosyl-galactosyl-glucosyl-inner core oligosaccharide lipid A → ADP + core oligosaccharide lipid A + proton  (cytosol)
   Genes: BC45_RS04455
   MetaNetX MNXR83109

19. 3-deoxy-D-manno-octulosonic acid transferase, EC 2.4.99.12
   CMP-3-deoxy-D-manno-octulosonate + 2,3,23-Tetrakis(beta-hydroxymyristoyl)-D-glucosaminyl-1,6-beta-D-glucosamine 1,4-bisphosphate → CMP + proton + KDO-lipid IV(A)  (cytosol)
   MetaNetX MNXR3619

20. sedoheptulose 7-phosphate isomerase (reversible), EC 5.3.1.-
   Sedoheptulose 7-phosphate ⇌ D-Glycero-D-manno-heptose 7-phosphate  (cytosol)
   MetaNetX MNXR19002

21. D-glycero-D-manno-heptose 7-phosphate kinase, EC 2.7.1.167, 2.7.7.70
   ATP + D-Glycero-D-manno-heptose 7-phosphate → ADP + D-Glycero-D-manno-heptose 1,7-bisphosphate + proton  (cytosol)
   MetaNetX MNXR58824

22. D-glycero-D-manno-heptose 1,7-bisphosphate phosphatase, EC 3.1.3.82, 3.1.3.83
   D-Glycero-D-manno-heptose 1,7-bisphosphate + Water → D-Glycero-D-manno-heptose 1-phosphate + hydrogenphosphate  (cytosol)
   Genes: BC45_RS22175
   MetaNetX MNXR2786

23. D-glycero-D-manno-hepose 1-phosphate adenyltransferase, EC 2.7.1.167, 2.7.7.70
   ATP + D-Glycero-D-manno-heptose 1-phosphate + proton → ADP-D-glycero-D-manno-heptose + Diphosphate  (cytosol)
   MetaNetX MNXR74523

24. ADP-D-glycero-D-manno-heptose epimerase, EC 5.1.3.20
   ADP-D-glycero-D-manno-heptose → ADP-L-glycero-D-manno-heptose  (cytosol)
   Genes: BC45_RS04475
   MetaNetX MNXR74422

25. dTDP-4-dehydrorhamnose reductase, reversible, EC 1.1.1.133
   dTDP-4-dehydro-6-deoxy-L-mannose(2-) + proton + Nicotinamide adenine dinucleotide phosphate - reduced ⇌ dTDP-L-rhamnose + Nicotinamide adenine dinucleotide phosphate  (cytosol)
   MetaNetX MNXR69950

26. UDP-3-O-acetylglucosamine deacetylase, EC 3.5.1.108
   Water + UDP-3-O-(3-hydroxytetradecanoyl)-N-acetylglucosamine → Acetate + UDP-3-O-(3-hydroxytetradecanoyl)-D-glucosamine  (cytosol)
   Genes: BC45_RS22675
   MetaNetX MNXR56025

27. UDP-3-O-(3-hydroxymyristoyl)glucosamine acyltransferase, EC 2.3.1.191
   (R)-3-Hydroxytetradecanoyl-[acyl-carrier protein] + UDP-3-O-(3-hydroxytetradecanoyl)-D-glucosamine → acyl carrier protein + proton + UDP-2,3-bis(3-hydroxytetradecanoyl)glucosamine  (cytosol)
   Genes: BC45_RS22285
   MetaNetX MNXR38093

28. Lipid A disaccaride synthase, EC 2.4.1.182
   2,3-Bis(3-hydroxytetradecanoyl)-beta-D-glucosaminyl 1-phosphate + UDP-2,3-bis(3-hydroxytetradecanoyl)glucosamine → proton + Lipid A Disaccharide + UDP  (cytosol)
   Genes: BC45_RS22270
   MetaNetX MNXR55674

29. Tetraacyldisaccharide 4kinase, EC 2.7.1.130
   ATP + Lipid A Disaccharide → ADP + proton + 2,3,23-Tetrakis(beta-hydroxymyristoyl)-D-glucosaminyl-1,6-beta-D-glucosamine 1,4-bisphosphate  (cytosol)
   Genes: BC45_RS18410
   MetaNetX MNXR5010

30. UDP-sugar hydrolase, EC 3.6.1.45
   Water + UDP-2,3-bis(3-hydroxytetradecanoyl)glucosamine → 2 proton + 2,3-Bis(3-hydroxytetradecanoyl)-beta-D-glucosaminyl 1-phosphate + UMP  (cytosol)
   Genes: BC45_RS20405
   MetaNetX MNXR5314

Subsystem: Lipopolysaccharide biosynthesis